mitoMAP (BondonMickael/M_xanthus-E_coli-Predation): Leucine degradation
Organism: Mus musculus
5 reactions and 18 genes.

reaction | equation | compartment | EC | gene rule | PMID
LEUTAm L-Leucine + 2-Oxoglutarate --> 4-Methyl-2-oxopentanoate + L-Glutamate | 2-Oxoglutarate + L-Leucine <-> L-Glutamate + 4-Methyl-2-oxopentanoate | mitochondrion | 2.6.1.42 | Bcat2 or ENSG00000105552 | -
OIVD1m 4-Methyl-2-oxopentanoate + NAD+ + CoA -> NADH + CO2 + 3-Methylbutanoyl-CoA | NAD + CoA + 4-Methyl-2-oxopentanoate -> NADH + CO2 + 3-Methylbutanoyl-CoA | mitochondrion | 1.2.4.4, 2.3.1.168, 1.8.1.4 | (Bckdha and Bckdhb and Dbt and Dld) or (ENSG00000248098 and ENSG00000083123 and ENSG00000137992 and ENSG00000091140) | -
r0655 3-Methylbutanoyl-CoA + Q --> 3-Methylcrotonyl-CoA + QH2 | 3-Methylbutanoyl-CoA + Ubiquinone -> 3-Methylcrotonyl-CoA + Ubiquinol | mitochondrion | 1.3.8.4 | Ivd or ENSG00000128928 | -
MCCCrm ATP + 3-Methylcrotonyl-CoA + HCO3 ---> ADP + Orthophosphate + 3-Methylglutaconyl-CoA | ATP + HCO3- + 3-Methylcrotonyl-CoA -> H + ADP + Orthophosphate + 3-Methylglutaconyl-CoA | mitochondrion | 6.4.1.4 | (Mccc1 and Mccc2) or (ENSG00000078070 and ENSG00000131844) | -
MGCHrm 3-Methylglutaconyl-CoA + H2O --> (S)-3-Hydroxy-3-methylglutaryl-CoA | H2O + 3-Methylglutaconyl-CoA <-> (S)-3-Hydroxy-3-methylglutaryl-CoA | mitochondrion | 4.2.1.18 | Auh or ENSG00000148090 | -